Cardiolipin Biosynthesis CL(i-13:0/a-17:0/a-25:0/i-19:0)[rac] (SMP0368262)

Organism: Homo sapiens
Category: Metabolite Pathway / Metabolic

Summary
Cardiolipin (CL) is an important component of the inner mitochondrial membrane where it constitutes about 20% of the total lipid composition. It is essential for the optimal function of numerous enzymes that are involved in mitochondrial energy metabolism (Wikipedia). Cardiolipin biosynthesis occurs mainly in the mitochondria, but there also exists an alternative synthesis route for CDP-diacylglycerol that takes place in the endoplasmic reticulum. This second route may supplement this pathway. All membrane-localized enzymes are coloured dark green in the image. First, dihydroxyacetone phosphate (or glycerone phosphate) from glycolysis is used by the cytosolic enzyme glycerol-3-phosphate dehydrogenase [NAD(+)] to synthesize sn-glycerol 3-phosphate. Second, the mitochondrial outer membrane enzyme glycerol-3-phosphate acyltransferase esterifies an acyl-group to the sn-1 position of sn-glycerol 3-phosphate to form 1-acyl-sn-glycerol 3-phosphate (lysophosphatidic acid or LPA). Third, the enzyme 1-acyl-sn-glycerol-3-phosphate acyltransferase converts LPA into phosphatidic acid (PA or 1,2-diacyl-sn-glycerol 3-phosphate) by esterifying an acyl-group to the sn-2 position of the glycerol backbone. PA is then transferred to the inner mitochondrial membrane to continue cardiolipin synthesis. Fourth, magnesium-dependent phosphatidate cytidylyltransferase catalyzes the conversion of PA into CDP-diacylglycerol. Fifth, CDP-diacylglycerol--glycerol-3-phosphate 3-phosphatidyltransferase synthesizes phosphatidylglycerophosphate (PGP). Sixth, phosphatidylglycerophosphatase and protein-tyrosine phosphatase dephosphorylates PGP to form phosphatidylglycerol (PG). Last, cardiolipin synthase catalyzes the synthesis of cardiolipin by transferring a phosphatidyl group from a second CDP-diacylglycerol to PG. It requires a divalent metal cation cofactor.

Proteins
Glycerol-3-phosphate dehydrogenase [NAD(+)], cytoplasmic (GPD1, P21695); 1-Acyl-sn-glycerol-3-phosphate acyltransferase epsilon (AGPAT5, Q9NUQ2); Phosphatidate cytidylyltransferase 2 (CDS2, O95674); CDP-diacylglycerol--glycerol-3-phosphate 3-phosphatidyltransferase, mitochondrial (PGS1, Q32NB8); Phosphatidylglycerophosphatase and protein-tyrosine phosphatase 1 (PTPMT1, Q8WUK0); Cardiolipin synthase (CRLS1, Q9UJA2); Glycerol-3-phosphate acyltransferase

Genes in the diagram
GPAM

Metabolites
Anteisoheptadecanoyl-CoA; CDP-DG(a-25:0/i-19:0); CDP-DG(i-13:0/a-17:0); Coenzyme A; Cytidine monophosphate; Cytidine triphosphate; Dihydroxyacetone phosphate; Glycerol 3-phosphate; Hydrogen Ion; Isotridecanoyl-CoA; LysoPA(i-13:0/0:0); NAD; NADH; PA(i-13:0/a-17:0); PG(16:0/16:0); PGP(i-13:0/a-17:0); Phosphate; Pyrophosphate; Water

Reactions among these elements
1. Dihydroxyacetone phosphate + NADH => Glycerol 3-phosphate + NAD; catalyst: Glycerol-3-phosphate dehydrogenase [NAD(+)], cytoplasmic (GPD1)
2. Isotridecanoyl-CoA + Glycerol 3-phosphate => Coenzyme A + LysoPA(i-13:0/0:0); catalyst: Glycerol-3-phosphate acyltransferase (GPAM)
3. LysoPA(i-13:0/0:0) + Anteisoheptadecanoyl-CoA => PA(i-13:0/a-17:0) + Coenzyme A; catalyst: 1-Acyl-sn-glycerol-3-phosphate acyltransferase epsilon (AGPAT5)
4. Cytidine triphosphate + PA(i-13:0/a-17:0) => Pyrophosphate + CDP-DG(i-13:0/a-17:0); catalyst: Phosphatidate cytidylyltransferase 2 (CDS2)
5. CDP-DG(i-13:0/a-17:0) + Glycerol 3-phosphate => PGP(i-13:0/a-17:0) + Cytidine monophosphate; catalyst: CDP-diacylglycerol--glycerol-3-phosphate 3-phosphatidyltransferase, mitochondrial (PGS1)

References
PMID 16678169, PMID 21173190, PMID 22409430, PMID 16460752, PMID 24549054, PMID 7772607, PMID 14702039, PMID 17974005